L-isoleucine biosynthesis V in an organism or community that the file does not name
Subsystem of Rectum.out.p_ctg.gfa.seq.fa.len.circular.fa.192 (ParkinsonLab/ChickenGIT_modeling), a genome-scale metabolic model of an organism or community that the file does not name. It holds 3 reactions.

reaction | equation | compartment | EC | gene rule | PMID
Acetate:CoA ligase (AMP-forming) | ATP + CoA + Acetate => PPi + H+ + AMP + Acetyl-CoA | cytosol | 6.2.1.1 | - | -
ATP:acetate adenylyltransferase | ATP + Acetate => PPi + Acetyl adenylate | cytosol | 6.2.1.1 | - | -
acetyl adenylate:CoA acetyltransferase | CoA + Acetyl adenylate => H+ + AMP + Acetyl-CoA | cytosol | 6.2.1.1 | - | -